# Biosynthesis of secondary metabolites - Nyctereutes procyonoides (raccoon dog) (part 2 of 3)
KEGG pathway npo01110
Organism: Nyctereutes procyonoides (raccoon dog) (Eukaryotes > Animals > Mammals > Carnivora)
Projected from a reference pathway through KEGG orthologs, so not all of it need apply to this organism.

Further reactions:
  Oxaloacetate <=> Phosphoenolpyruvate. ITP + Oxaloacetate <=> IDP + Phosphoenolpyruvate + CO2 (R00726, EC 4.1.1.32). Catalysed by phosphoenolpyruvate carboxykinase (GTP): PCK1, PCK2.
  Sinapyl alcohol <=> Syringyl lignin (R03919, EC 1.11.1.7). Catalysed by peroxiredoxin 6: PRDX6 (129506026).
  3,4-Dihydroxy-L-phenylalanine <=> Dopamine. 3,4-Dihydroxy-L-phenylalanine <=> Dopamine + CO2 (R02080, EC 4.1.1.28). Catalysed by aromatic-L-amino-acid/L-tryptophan decarboxylase: DDC.
  Dopamine <=> 3,4-Dihydroxyphenylacetaldehyde. Dopamine + H2O + Oxygen <=> 3,4-Dihydroxyphenylacetaldehyde + Ammonia + Hydrogen peroxide (R04300, EC 1.4.3.21, 1.4.3.4). Catalysed by monoamine oxidase: MAOB (129518550), MAOA (129518630); primary-amine oxidase: 129512067, 129512088, AOC2 (129512307).
  L-Tyrosine <=> 3-(4-Hydroxyphenyl)pyruvate. L-Tyrosine + H2O + Oxygen <=> 3-(4-Hydroxyphenyl)pyruvate + Ammonia + Hydrogen peroxide (R00729, EC 1.4.3.2). Catalysed by L-amino-acid oxidase: IL4I1 (129500106), 129520896.
  L-Tyrosine <=> 3,4-Dihydroxy-L-phenylalanine. L-Tyrosine + Oxygen <=> 3,4-Dihydroxy-L-phenylalanine + H2O (R00731, EC 1.14.18.1). Catalysed by tyrosinase: TYR (129506715).
  L-Tyrosine <=> 3-(4-Hydroxyphenyl)pyruvate. L-Tyrosine + 2-Oxoglutarate <=> 3-(4-Hydroxyphenyl)pyruvate + L-Glutamate (R00734, EC 2.6.1.1, 2.6.1.5). Catalysed by tyrosine aminotransferase: TAT; aspartate aminotransferase, cytoplasmic: GOT1, GOT1L1; aspartate aminotransferase, mitochondrial: GOT2.
  L-Tyrosine <=> Tyramine. L-Tyrosine <=> Tyramine + CO2 (R00736, EC 4.1.1.28). Catalysed by aromatic-L-amino-acid/L-tryptophan decarboxylase: DDC.
  Tyramine <=> Dopamine. Tyramine + Oxygen + NADH + H+ <=> Dopamine + NAD+ + H2O (R02383, EC 1.14.18.1). Catalysed by tyrosinase: TYR.
  L-Tyrosine <=> 3,4-Dihydroxy-L-phenylalanine. L-Tyrosine + Tetrahydrobiopterin + Oxygen <=> 3,4-Dihydroxy-L-phenylalanine + 4a-Hydroxytetrahydrobiopterin (R07212, EC 1.14.16.2). Catalysed by tyrosine 3-monooxygenase: TH (129503139).
  Coniferyl alcohol <=> Guaiacyl lignin (R02596, EC 1.11.1.7). Catalysed by peroxiredoxin 6: PRDX6.
  4-Coumaryl alcohol <=> p-Hydroxyphenyl lignin (R04007, EC 1.11.1.7). Catalysed by peroxiredoxin 6: PRDX6.
  Dimethylallyl diphosphate <=> tRNA containing 6-isopentenyladenosine. Dimethylallyl diphosphate + tRNA adenine <=> Diphosphate + tRNA containing 6-isopentenyladenosine (R01122, EC 2.5.1.75). Catalysed by tRNA dimethylallyltransferase: TRIT1 (129520648).
  Menaquinone <=> Menaquinol. Menaquinone + H+ + NADH <=> Menaquinol + NAD+ (R02964, EC 1.6.5.2). Catalysed by NAD(P)H dehydrogenase (quinone): NQO1 (129497708).
  Menaquinol <=> 2,3-Epoxymenaquinone. 2,3-Epoxymenaquinone + Gla protein + H2O <=> Menaquinol + Gla protein precursor + CO2 + Oxygen (R09991, EC 4.1.1.90). Catalysed by vitamin K-dependent gamma-carboxylase: GGCX (129510836).
  Menaquinone <=> 2,3-Epoxymenaquinone. 2,3-Epoxymenaquinone + Dithiothreitol <=> Menaquinone + Oxidized dithiothreitol + H2O (R09992, EC 1.17.4.4). Catalysed by vitamin-K-epoxide reductase (warfarin-sensitive): VKORC1 (129519250), VKORC1L1 (129519602).
  Phylloquinol <=> Phylloquinone. Phylloquinone + NADH + H+ <=> Phylloquinol + NAD+ (R03816, EC 1.6.5.2). Catalysed by NAD(P)H dehydrogenase (quinone): NQO1.
  Phylloquinone <=> Vitamin K1 epoxide. Phylloquinone + Oxidized dithiothreitol + H2O <=> Vitamin K1 epoxide + Dithiothreitol (R03511, EC 1.17.4.4). Catalysed by vitamin-K-epoxide reductase (warfarin-sensitive): VKORC1, VKORC1L1.
  Phylloquinol <=> Vitamin K1 epoxide. Gla protein + Vitamin K1 epoxide + H2O <=> Gla protein precursor + Phylloquinol + CO2 + Oxygen (R05144, EC 4.1.1.90). Catalysed by vitamin K-dependent gamma-carboxylase: GGCX.
  L-Histidine <=> Histamine. L-Histidine <=> Histamine + CO2 (R01167, EC 4.1.1.22). Catalysed by histidine decarboxylase: HDC (129506443).
  2-Oxoglutarate <=> Succinyl-CoA. 2-Oxoglutarate + CoA + NAD+ <=> Succinyl-CoA + CO2 + NADH + H+ (R08549, EC 1.2.1.105). Catalysed by 2-oxoglutarate dehydrogenase E1 component: OGDH (129516160), OGDHL (129522709); dihydrolipoyl dehydrogenase: DLD; 2-oxoglutarate dehydrogenase E2 component (dihydrolipoamide succinyltransferase): DLST (129496124).
  L-Glutamate <=> L-Glutamyl 5-phosphate. ATP + L-Glutamate <=> ADP + L-Glutamyl 5-phosphate (R00239, EC 2.7.2.11). Catalysed by delta-1-pyrroline-5-carboxylate synthetase: ALDH18A1 (129493928).
  L-Glutamate <=> N-Acetyl-L-glutamate. Acetyl-CoA + L-Glutamate <=> CoA + N-Acetyl-L-glutamate (R00259, EC 2.3.1.1). Catalysed by N-acetylglutamate synthase: NAGS (129516535).
  Uroporphyrinogen I <=> Coproporphyrinogen I. Uroporphyrinogen I <=> Coproporphyrinogen I + 4 CO2 (R04972, EC 4.1.1.37). Catalysed by uroporphyrinogen decarboxylase: UROD.
  Coproporphyrinogen III <=> Coproporphyrin III. Coproporphyrinogen III + 3 Oxygen <=> Coproporphyrin III + 3 Hydrogen peroxide (R04178, EC 1.3.3.15). Catalysed by protoporphyrinogen/coproporphyrinogen III oxidase: PPOX.
  Heme <=> Biliverdin. Heme + 3 [Reduced NADPH---hemoprotein reductase] + 3 Oxygen <=> Biliverdin + CO + Fe2+ + 3 [Oxidized NADPH---hemoprotein reductase] + 3 H2O (R00311, EC 1.14.14.18). Catalysed by heme oxygenase 1: HMOX1 (129512099); heme oxygenase 2: HMOX2 (129519682).
  Heme <=> Heme O. Heme + H2O + trans,trans-Farnesyl diphosphate <=> Heme O + Diphosphate (R07411, EC 2.5.1.141). Catalysed by heme o synthase: 129497280.
  Heme O <=> Heme A. Heme O + H2O + 2 Acceptor <=> Heme A + 2 Reduced acceptor (R07412, EC 1.17.99.9). Catalysed by heme a synthase: COX15 (129493967).
  3-Phospho-D-glycerate <=> 3-Phospho-D-glyceroyl phosphate. ATP + 3-Phospho-D-glycerate <=> ADP + 3-Phospho-D-glyceroyl phosphate (R01512, EC 2.7.2.3). Catalysed by phosphoglycerate kinase: PGK2 (129513130), PGK1 (129517769), 129521832.
  3-Phospho-D-glycerate <=> 3-Phosphonooxypyruvate. 3-Phospho-D-glycerate + NAD+ <=> 3-Phosphonooxypyruvate + NADH + H+ (R01513, EC 1.1.1.95). Catalysed by D-3-phosphoglycerate dehydrogenase / 2-oxoglutarate reductase: PHGDH (129501333), 129501355, 129501385.
  L-Serine <=> Pyruvate. L-Serine <=> Pyruvate + Ammonia (R00220, EC 4.3.1.17, 4.3.1.19). Catalysed by L-serine/L-threonine ammonia-lyase: SDS (129508011), SDSL (129508336).
  L-Serine <=> O-Phospho-L-serine. O-Phospho-L-serine + H2O <=> L-Serine + Orthophosphate (R00582, EC 3.1.3.3). Catalysed by phosphoserine phosphatase: PSPH (129519539).
  O-Phospho-L-serine <=> 3-Phosphonooxypyruvate. O-Phospho-L-serine + 2-Oxoglutarate <=> 3-Phosphonooxypyruvate + L-Glutamate (R04173, EC 2.6.1.52). Catalysed by phosphoserine aminotransferase: PSAT1 (129500872).
  L-Serine <=> L-Cysteine. L-Serine + Hydrogen sulfide <=> L-Cysteine + H2O (R00891, EC 4.2.1.22). Catalysed by cystathionine beta-synthase: CBS (129502140).
  L-Serine <=> L-Cystathionine. L-Serine + L-Homocysteine <=> L-Cystathionine + H2O (R01290, EC 4.2.1.22). Catalysed by cystathionine beta-synthase: CBS.
  L-Cystathionine <=> L-Cysteine. L-Cystathionine + H2O <=> L-Cysteine + Ammonia + 2-Oxobutanoate (R01001, EC 4.4.1.1). Catalysed by cystathionine gamma-lyase: CTH (129519590).
  L-Cystathionine <=> L-Homocysteine. L-Cystathionine + H2O <=> L-Homocysteine + Ammonia + Pyruvate (R01286, EC 4.4.1.13). Catalysed by kynurenine---oxoglutarate transaminase / cysteine-S-conjugate beta-lyase / glutamine---phenylpyruvate transaminase: KYAT1 (129504148), KYAT3 (129519627).
  L-Homocysteine <=> L-Methionine. 5-Methyltetrahydrofolate + L-Homocysteine <=> Tetrahydrofolate + L-Methionine (R00946, EC 2.1.1.13). Catalysed by 5-methyltetrahydrofolate--homocysteine methyltransferase: MTR (129499149).
  2-Oxo-5-methylthiopentanoic acid <=> Homomethionine. 2-Oxo-5-methylthiopentanoic acid + L-Amino acid <=> Homomethionine + 2-Oxo acid (R08622, EC 2.6.1.-). Catalysed by branched-chain amino acid aminotransferase: BCAT2, BCAT1.
  L-Homocysteine <=> L-Methionine. Betaine + L-Homocysteine <=> N,N-Dimethylglycine + L-Methionine (R02821, EC 2.1.1.5). Catalysed by betaine-homocysteine S-methyltransferase: BHMT (129521084).
  L-Homocysteine <=> L-Methionine. S-Methyl-L-methionine + L-Homocysteine <=> 2 L-Methionine (R11063, EC 2.1.1.10). Catalysed by homocysteine S-methyltransferase: BHMT2 (129521085).
  D-Glycerate <=> 2-Phospho-D-glycerate. D-Glycerate + ATP <=> 2-Phospho-D-glycerate + ADP (R08572, EC 2.7.1.165). Catalysed by glycerate 2-kinase: GLYCTK (129521472).
  2-Phospho-D-glycerate <=> Phosphoenolpyruvate. 2-Phospho-D-glycerate <=> Phosphoenolpyruvate + H2O (R00658, EC 4.2.1.11). Catalysed by enolase 1/2/3: ENO1 (129497519), ENO3 (129497939), 129500414, ENO2 (129503506), 129509065, 129513771, 129517823; enolase 4: ENO4 (129493834).
  2-Phospho-D-glycerate <=> 3-Phospho-D-glycerate (R01518, EC 5.4.2.11). Catalysed by 2,3-bisphosphoglycerate-dependent phosphoglycerate mutase: PGAM2 (129515966), PGAM1 (129523329); bisphosphoglycerate/phosphoglycerate mutase: BPGM (129516217).
  Ammonia <=> L-Glutamine. L-Glutamine + H2O <=> L-Glutamate + Ammonia (R00256, EC 3.5.1.2, 6.3.5.5). Catalysed by glutaminase: GLS2 (129511495), GLS (129522673); carbamoyl-phosphate synthase / aspartate carbamoyltransferase / dihydroorotase: CAD.
  L-Proline <=> (S)-1-Pyrroline-5-carboxylate. L-Proline + NAD+ <=> (S)-1-Pyrroline-5-carboxylate + NADH + H+ (R01248, EC 1.5.1.2). Catalysed by pyrroline-5-carboxylate reductase: PYCR3 (129502484), PYCR2 (129508588), PYCR1 (129516782).
  L-Proline <=> (S)-1-Pyrroline-5-carboxylate. L-Proline + NADP+ <=> (S)-1-Pyrroline-5-carboxylate + NADPH + H+ (R01251, EC 1.5.1.2). Catalysed by pyrroline-5-carboxylate reductase: PYCR3, PYCR2, PYCR1.
  L-Proline <=> (S)-1-Pyrroline-5-carboxylate. L-Proline + Quinone <=> (S)-1-Pyrroline-5-carboxylate + Hydroquinone (R01253, EC 1.5.5.2). Catalysed by proline dehydrogenase: PRODH (129507633).
  ATP + Glycerol <=> ADP + sn-Glycerol 3-phosphate (R00847, EC 2.7.1.30). Catalysed by glycerol kinase: GK2 (129501862), GK (129518184).
  ATP + Glycerone <=> ADP + Glycerone phosphate (R01011, EC 2.7.1.29). Catalysed by triose/dihydroxyacetone kinase / FAD-AMP lyase (cyclizing): TKFC (129501549).
  ADP <=> ATP. ATP + H2O <=> ADP + Orthophosphate (R00086, EC 3.6.1.15, 3.6.1.5, 3.6.1.-). Catalysed by adenosinetriphosphatase: ENTPD2 (129512154); apyrase: ENTPD1 (129493930), ENTPD3 (129507029), ENTPD8 (129513135); nucleoside-triphosphatase: NTPCR (129499200).
  ATP + 1-Acylglycerol <=> ADP + 1-Acyl-sn-glycerol 3-phosphate (R02757, EC 2.7.1.94). Catalysed by acylglycerol kinase: AGK (129516018).
  Links 1-Acylglycerol and Glycerol. 1-Acylglycerol + H2O <=> Glycerol + Fatty acid (R01351, EC 3.1.1.23). Catalysed by acylglycerol lipase: MGLL (129522532); abhydrolase domain-containing protein 16A: ABHD16A (129512667).
  Links Glycerol and D-Glyceraldehyde. Glycerol + NAD+ <=> D-Glyceraldehyde + NADH + H+ (R01036, EC 1.1.1.21). Catalysed by aldehyde reductase: AKR1B1 (129498074), 129510552.
  Links D-Glyceraldehyde and D-Glycerate. D-Glyceraldehyde + NAD+ + H2O <=> D-Glycerate + NADH + H+ (R01752, EC 1.2.1.3). Catalysed by aldehyde dehydrogenase (NAD+): ALDH1B1, ALDH3A2, ALDH16A1, ALDH2; aldehyde dehydrogenase family 9 member A1: ALDH9A1; aldehyde dehydrogenase family 7 member A1: ALDH7A1.
  Links Glycerol and Triacylglycerol. Glycerol + Fatty acid <=> Triacylglycerol (R01350, EC 3.1.1.34). Catalysed by lipoprotein lipase: LPL (129493559).
  Links Triacylglycerol and 1,2-Diacyl-sn-glycerol. Triacylglycerol + H2O <=> 1,2-Diacyl-sn-glycerol + Fatty acid (R02250, EC 3.1.1.3). Catalysed by bile salt-stimulated lipase: CEL (129513780); patatin-like phospholipase domain-containing protein 3: PNPLA3 (129511508); pancreatic triacylglycerol lipase: PNLIP (129493768); pancreatic lipase-related protein 1: PNLIPRP1 (129493766); pancreatic lipase-related protein 2: 129493710; pancreatic lipase-related protein 3: PNLIPRP3 (129523360); gastric triacylglycerol lipase: LIPF (129508152); patatin-like phospholipase domain-containing protein 2: PNPLA2 (129502930); hepatic triacylglycerol lipase: LIPC (129506458); endothelial lipase: LIPG (129508794).
  1,2-Diacyl-sn-glycerol <=> Phosphatidate. Phosphatidate + H2O <=> 1,2-Diacyl-sn-glycerol + Orthophosphate (R02239, EC 3.1.3.4). Catalysed by phospholipid phosphatase: PLPP3 (129497009), PLPP1 (129513798), PLPP2 (129521517); phosphatidate phosphatase LPIN: LPIN3 (129494547), LPIN2 (129508733), LPIN1 (129511092); diacylglycerol diphosphate phosphatase / phosphatidate phosphatase: PLPP4 (129493714), PLPP5 (129515868).
  Phosphatidylserine <=> Phosphatidylethanolamine. Phosphatidylserine <=> Phosphatidylethanolamine + CO2 (R02055, EC 4.1.1.65). Catalysed by phosphatidylserine decarboxylase: PISD (129508401).
  Phosphatidylethanolamine <=> Phosphatidate. Phosphatidylethanolamine + H2O <=> Ethanolamine + Phosphatidate (R02051, EC 3.1.4.4). Catalysed by phospholipase D1/2: PLD2 (129497555), PLD1 (129498486); phospholipase D3/4: PLD4 (129496140), PLD3 (129499852).
  Phosphatidate <=> CDP-diacylglycerol. CTP + Phosphatidate <=> Diphosphate + CDP-diacylglycerol (R01799, EC 2.7.7.41). Catalysed by phosphatidate cytidylyltransferase: CDS2 (129493919), CDS1 (129501840).
  Phosphatidylcholine <=> Phosphatidate. Phosphatidylcholine + H2O <=> Phosphatidate + Choline (R01310, EC 3.1.4.4). Catalysed by phospholipase D1/2: PLD2, PLD1; phospholipase D3/4: PLD4, PLD3.
  Phosphatidate <=> 1-Acyl-sn-glycerol 3-phosphate. Phosphatidate + CoA <=> 1-Acyl-sn-glycerol 3-phosphate + Acyl-CoA (R02241, EC 2.3.1.51). Catalysed by lysophosphatidate acyltransferase: AGPAT2 (129509560), AGPAT1 (129512533); lysocardiolipin and lysophospholipid acyltransferase: LCLAT1 (129511030); lysophospholipid acyltransferase 1/2: MBOAT1 (129508403), MBOAT2 (129511016); lysophosphatidic acid acyltransferase / lysophosphatidylinositol acyltransferase: AGPAT4 (129500317), AGPAT3 (129502193); lysophosphatidiate acyltransferase: AGPAT5 (129515883).
  1,2-Diacyl-sn-glycerol <=> Phosphatidate. ATP + 1,2-Diacyl-sn-glycerol <=> ADP + Phosphatidate (R02240, EC 2.7.1.107). Catalysed by diacylglycerol kinase (ATP): DGKD (129493713), DGKG (129498685), DGKZ (129499977), DGKB (129502710), DGKQ (129510143), DGKA (129511297), DGKE (129511607), DGKI (129516142), DGKH (129516413), DGKK (129517910).
  Links Triacylglycerol and 1,2-Diacyl-sn-glycerol. Triacylglycerol + CoA <=> 1,2-Diacyl-sn-glycerol + Acyl-CoA (R02251, EC 2.3.1.20). Catalysed by diacylglycerol O-acyltransferase 1: DGAT1 (129502435); diacylglycerol O-acyltransferase 2: DGAT2 (129506629); 2-acylglycerol O-acyltransferase 3: MOGAT3 (129519100).
  Phosphatidylcholine <=> (9Z,12Z,15Z)-Octadecatrienoic acid. Phosphatidylcholine + H2O <=> 1-Acyl-sn-glycero-3-phosphocholine + (9Z,12Z,15Z)-Octadecatrienoic acid (R07859, EC 3.1.1.4). Catalysed by secretory phospholipase A2: PLA2G3 (129508345), PLA2G1B (129508367), PLA2G12B (129509347), PLA2G2D (129513272), PLA2G5 (129513303), PLA2G2C (129513595), PLA2G2F (129513961), 129514271, 129519852, PLA2G12A (129521242); phospholipase B1, membrane-associated: PLB1 (129510912); cytosolic phospholipase A2: PLA2G4B (129504094), PLA2G4E (129504214), PLA2G4D (129504267), PLA2G4F (129504273), PLA2G4A (129506021); calcium-independent phospholipase A2: PLA2G6 (129511663); HRAS-like suppressor 3: PLAAT3 (129503025).
  Phosphatidylcholine <=> (9Z,12Z,15Z)-Octadecatrienoic acid. Phosphatidylcholine + H2O <=> 2-Acyl-sn-glycero-3-phosphocholine + (9Z,12Z,15Z)-Octadecatrienoic acid (R07860, EC 3.1.1.32). Catalysed by HRAS-like suppressor 3: PLAAT3.
  Phosphatidylethanolamine <=> 1,2-Diacyl-sn-glycerol. Phosphatidylethanolamine + H2O <=> 1,2-Diacyl-sn-glycerol + Ethanolamine phosphate (R02052, EC 3.1.4.62). Catalysed by sphingomyelin synthase / ceramide phosphoethanolamine synthase / phosphatidylethanolamine phospholipase C: SGMS1 (129507907), SGMS2 (129521142); ceramide phosphoethanolamine synthase / phosphatidylethanolamine phospholipase C: SAMD8 (129509574).
  Phosphatidylethanolamine <=> Phosphatidyl-N-methylethanolamine. S-Adenosyl-L-methionine + Phosphatidylethanolamine <=> S-Adenosyl-L-homocysteine + Phosphatidyl-N-methylethanolamine (R02056, EC 2.1.1.17). Catalysed by phosphatidylethanolamine/phosphatidyl-N-methylethanolamine N-methyltransferase: PEMT (129497282).
  Phosphatidyl-N-methylethanolamine <=> Phosphatidyl-N-dimethylethanolamine. S-Adenosyl-L-methionine + Phosphatidyl-N-methylethanolamine <=> S-Adenosyl-L-homocysteine + Phosphatidyl-N-dimethylethanolamine (R03424, EC 2.1.1.71). Catalysed by phosphatidylethanolamine/phosphatidyl-N-methylethanolamine N-methyltransferase: PEMT.
  Phosphatidyl-N-dimethylethanolamine <=> Phosphatidylcholine. S-Adenosyl-L-methionine + Phosphatidyl-N-dimethylethanolamine <=> S-Adenosyl-L-homocysteine + Phosphatidylcholine (R01320, EC 2.1.1.71). Catalysed by phosphatidylethanolamine/phosphatidyl-N-methylethanolamine N-methyltransferase: PEMT.
  Phosphatidylethanolamine <=> 1,2-Diacyl-sn-glycerol. CDP-ethanolamine + 1,2-Diacyl-sn-glycerol <=> CMP + Phosphatidylethanolamine (R02057, EC 2.7.8.1). Catalysed by ethanolaminephosphotransferase: SELENOI (129510901); choline/ethanolamine phosphotransferase: CEPT1 (129519187).
  Phosphatidylserine <=> Phosphatidylethanolamine. Phosphatidylethanolamine + L-Serine <=> Phosphatidylserine + Ethanolamine (R07376, EC 2.7.8.29). Catalysed by phosphatidylserine synthase 2: PTDSS2 (129494129).
  ADP <=> ATP. ATP + NDP <=> ADP + Nucleoside triphosphate (R00331, EC 2.7.4.6). Catalysed by nucleoside-diphosphate kinase: 129493566, 129496230, NME7 (129508606), 129509974, NME1 (129509983), 129518111, NME4 (129519404), 129522055; adenylate/nucleoside-diphosphate kinase: AK9 (129512805).
  L-Ornithine <=> L-Glutamate 5-semialdehyde. L-Ornithine + 2-Oxoglutarate <=> L-Glutamate 5-semialdehyde + L-Glutamate (R00667, EC 2.6.1.13). Catalysed by ornithine--oxo-acid transaminase: OAT (129493878).
  L-Glutamate 5-semialdehyde <=> L-Glutamyl 5-phosphate. L-Glutamate 5-semialdehyde + Orthophosphate + NADP+ <=> L-Glutamyl 5-phosphate + NADPH + H+ (R03313, EC 1.2.1.41). Catalysed by delta-1-pyrroline-5-carboxylate synthetase: ALDH18A1.
  L-Ornithine <=> Putrescine. L-Ornithine <=> Putrescine + CO2 (R00670, EC 4.1.1.17). Catalysed by ornithine decarboxylase: ODC1 (129511112).
  N-Methylputrescine <=> 1-Methylpyrrolinium. N-Methylputrescine + Oxygen + H+ <=> 1-Methylpyrrolinium + Hydrogen peroxide + Ammonia (R04027, EC 1.4.3.21). Catalysed by primary-amine oxidase: 129512067, 129512088, AOC2.
  S-Adenosylmethioninamine + Putrescine <=> Spermidine. S-Adenosylmethioninamine + Putrescine <=> 5'-Methylthioadenosine + Spermidine (R01920, EC 2.5.1.16). Catalysed by spermidine synthase: SRM (129514275).
  sn-Glycerol 3-phosphate <=> Glycerone phosphate. sn-Glycerol 3-phosphate + NAD+ <=> Glycerone phosphate + NADH + H+ (R00842, EC 1.1.1.8). Catalysed by glycerol-3-phosphate dehydrogenase (NAD+): GPD1L (129507263), GPD1 (129517294).
  sn-Glycerol 3-phosphate <=> Glycerone phosphate. sn-Glycerol 3-phosphate + FAD <=> Glycerone phosphate + FADH2 (R00848, EC 1.1.5.3). Catalysed by glycerol-3-phosphate dehydrogenase: GPD2 (129498695).
  sn-Glycerol 3-phosphate <=> 1-Acyl-sn-glycerol 3-phosphate. sn-Glycerol 3-phosphate + Acyl-CoA <=> 1-Acyl-sn-glycerol 3-phosphate + CoA (R00851, EC 2.3.1.15). Catalysed by glycerol-3-phosphate O-acyltransferase 1/2: GPAT2 (129510964), GPAM (129523316); glycerol-3-phosphate O-acyltransferase 3/4: GPAT3 (129501874), GPAT4 (129515877).
  D-Ribulose 5-phosphate <=> D-Xylulose 5-phosphate (R01529, EC 5.1.3.1). Catalysed by ribulose-phosphate 3-epimerase: RPE (129522979).
  4-Hydroxy-3-polyprenylbenzoate <=> 3,4-Dihydroxy-5-polyprenylbenzoate. 4-Hydroxy-3-polyprenylbenzoate + 2 Reduced [2Fe-2S] ferredoxin + Oxygen + 2 H+ <=> 3,4-Dihydroxy-5-polyprenylbenzoate + 2 Oxidized [2Fe-2S] ferredoxin + H2O (R08770, EC 1.14.15.45). Catalysed by 4-hydroxy-3-polyprenylbenzoate 5-hydroxylase / 2-methoxy-6-polyprenylphenol 4-hydroxylase: COQ6 (129495904).
  3,4-Dihydroxy-5-polyprenylbenzoate <=> 3-Methoxy-4-hydroxy-5-polyprenylbenzoate. 3,4-Dihydroxy-5-polyprenylbenzoate + S-Adenosyl-L-methionine <=> 3-Methoxy-4-hydroxy-5-polyprenylbenzoate + S-Adenosyl-L-homocysteine (R08771, EC 2.1.1.114). Catalysed by polyprenyldihydroxybenzoate methyltransferase / 3-demethylubiquinol 3-O-methyltransferase: COQ3 (129512487).
  3-Methoxy-4-hydroxy-5-polyprenylbenzoate <=> 2-Polyprenyl-6-methoxyphenol. 3-Methoxy-4-hydroxy-5-polyprenylbenzoate <=> 2-Polyprenyl-6-methoxyphenol + CO2 (R08772, EC 4.1.1.130). Catalysed by 4-hydroxy-3-methoxy-5-polyprenylbenzoate decarboxylase: COQ4 (129506241).
  2-Polyprenyl-6-methoxyphenol <=> 2-Polyprenyl-6-methoxy-1,4-benzoquinone. 2-Polyprenyl-6-methoxyphenol + Oxygen <=> 2-Polyprenyl-6-methoxy-1,4-benzoquinone + H2O (R08773, EC 1.14.13.-). Catalysed by 4-hydroxy-3-polyprenylbenzoate 5-hydroxylase / 2-methoxy-6-polyprenylphenol 4-hydroxylase: COQ6.
  2-Polyprenyl-6-methoxy-1,4-benzoquinone <=> 2-Polyprenyl-3-methyl-6-methoxy-1,4-benzoquinone. 2-Polyprenyl-6-methoxy-1,4-benzoquinone + S-Adenosyl-L-methionine <=> 2-Polyprenyl-3-methyl-6-methoxy-1,4-benzoquinone + S-Adenosyl-L-homocysteine (R08774). Catalysed by 2-methoxy-6-polyprenyl-1,4-benzoquinol methylase: COQ5.
  2-Polyprenyl-3-methyl-6-methoxy-1,4-benzoquinone <=> 2-Polyprenyl-3-methyl-5-hydroxy-6-methoxy-1,4-benzoquinone. 2-Polyprenyl-3-methyl-6-methoxy-1,4-benzoquinone + Reduced acceptor + Oxygen <=> 2-Polyprenyl-3-methyl-5-hydroxy-6-methoxy-1,4-benzoquinone + Acceptor + H2O (R08775, EC 1.14.13.-). Catalysed by 3-demethoxyubiquinol 3-hydroxylase: COQ7.
  2-Polyprenyl-3-methyl-5-hydroxy-6-methoxy-1,4-benzoquinone <=> Ubiquinone. 2-Polyprenyl-3-methyl-5-hydroxy-6-methoxy-1,4-benzoquinone + S-Adenosyl-L-methionine <=> Ubiquinone + S-Adenosyl-L-homocysteine (R08781, EC 2.1.1.64). Catalysed by polyprenyldihydroxybenzoate methyltransferase / 3-demethylubiquinol 3-O-methyltransferase: COQ3.
  2-Polyprenyl-3-methyl-6-methoxy-1,4-benzoquinone <=> 2-Polyprenyl-3-methyl-5-hydroxy-6-methoxy-1,4-benzoquinone. 2-Polyprenyl-3-methyl-6-methoxy-1,4-benzoquinone + NADH + Oxygen <=> 2-Polyprenyl-3-methyl-5-hydroxy-6-methoxy-1,4-benzoquinone + NAD+ + H2O (R13408, EC 1.14.13.253). Catalysed by 3-demethoxyubiquinone 3-hydroxylase (NADH): COQ7.
  D-Fructose 6-phosphate <=> D-Fructose 1,6-bisphosphate. ATP + D-Fructose 6-phosphate <=> ADP + D-Fructose 1,6-bisphosphate (R00756, EC 2.7.1.11). Catalysed by 6-phosphofructokinase 1: 129498336, PFKL (129502146), PFKM (129505662), PFKP (129513628).
  D-Fructose 1,6-bisphosphate <=> Glycerone phosphate + D-Glyceraldehyde 3-phosphate (R01068, EC 4.1.2.13). Catalysed by fructose-bisphosphate aldolase, class I: ALDOB (129494494), ALDOC (129514613), ALDOA (129520206), 129521672.
  D-Glyceraldehyde 3-phosphate <=> Glycerone phosphate (R01015, EC 5.3.1.1). Catalysed by triosephosphate isomerase (TIM): TPI1 (129503498).
  D-Glyceraldehyde 3-phosphate <=> 3-Phospho-D-glyceroyl phosphate. D-Glyceraldehyde 3-phosphate + Orthophosphate + NAD+ <=> 3-Phospho-D-glyceroyl phosphate + NADH + H+ (R01061, EC 1.2.1.12). Catalysed by glyceraldehyde 3-phosphate dehydrogenase (phosphorylating): 129494615, 129495042, 129496872, 129498132, 129499655, 129501830, GAPDH (129503452), 129504080, 129505343, 129507039, 129508656, 129508850, 129508972, 129509369, 129510449, 129512869, 129516330, 129518115, 129522138, 129522686; glyceraldehyde-3-phosphate dehydrogenase (phosphorylating), spermatogenic: GAPDHS (129500584).
  D-Glyceraldehyde 3-phosphate + D-Fructose 6-phosphate <=> D-Erythrose 4-phosphate + D-Xylulose 5-phosphate. D-Fructose 6-phosphate + D-Glyceraldehyde 3-phosphate <=> D-Erythrose 4-phosphate + D-Xylulose 5-phosphate (R01067, EC 2.2.1.1). Catalysed by transketolase: TKTL1 (129518445), TKT (129521979).
  D-Glyceraldehyde 3-phosphate + Sedoheptulose 7-phosphate <=> D-Xylulose 5-phosphate + D-Ribose 5-phosphate. Sedoheptulose 7-phosphate + D-Glyceraldehyde 3-phosphate <=> D-Ribose 5-phosphate + D-Xylulose 5-phosphate (R01641, EC 2.2.1.1). Catalysed by transketolase: TKTL1, TKT.
  D-Ribose 5-phosphate <=> 5-Phospho-alpha-D-ribose 1-diphosphate. ATP + D-Ribose 5-phosphate <=> AMP + 5-Phospho-alpha-D-ribose 1-diphosphate (R01049, EC 2.7.6.1). Catalysed by ribose-phosphate pyrophosphokinase: PRPS1L1 (129502803), 129505009, PRPS2 (129518788), PRPS1 (129518853).
  D-Ribose 5-phosphate <=> D-Ribulose 5-phosphate (R01056, EC 5.3.1.6). Catalysed by ribose 5-phosphate isomerase A: RPIA (129511134).
  D-Glyceraldehyde 3-phosphate + Sedoheptulose 7-phosphate <=> D-Erythrose 4-phosphate + D-Fructose 6-phosphate. Sedoheptulose 7-phosphate + D-Glyceraldehyde 3-phosphate <=> D-Erythrose 4-phosphate + D-Fructose 6-phosphate (R08575, EC 2.2.1.2). Catalysed by transaldolase: TALDO1 (129494389).
  D-Fructose 6-phosphate <=> D-Fructose 1,6-bisphosphate. D-Fructose 1,6-bisphosphate + H2O <=> D-Fructose 6-phosphate + Orthophosphate (R00762, EC 3.1.3.11). Catalysed by fructose-1,6-bisphosphatase I: FBP2 (129499641), FBP1 (129500632).
  L-2-Aminoadipate <=> 2-Oxoadipate. L-2-Aminoadipate + 2-Oxoglutarate <=> 2-Oxoadipate + L-Glutamate (R01939, EC 2.6.1.39). Catalysed by kynurenine/2-aminoadipate aminotransferase: AADAT (129515603).
  2-Oxoadipate <=> Glutaryl-CoA. 2-Oxoadipate + CoA + NAD+ <=> Glutaryl-CoA + CO2 + NADH + H+ (R01933, EC 1.2.1.-). Catalysed by dihydrolipoyl dehydrogenase: DLD; 2-oxoglutarate dehydrogenase E2 component (dihydrolipoamide succinyltransferase): DLST; 2-oxoadipate dehydrogenase E1 component: DHTKD1 (129514025).
  Glutaryl-CoA <=> Crotonoyl-CoA. Glutaryl-CoA + Electron-transferring flavoprotein <=> Crotonoyl-CoA + Reduced electron-transferring flavoprotein + CO2 (R02488, EC 1.3.8.6). Catalysed by glutaryl-CoA dehydrogenase: GCDH (129522325).
